Methionine and cysteine metabolism in Streptococcus agalactiae GB00888
Subsystem of AGORA2 Streptococcus agalactiae GB00888, a genome-scale metabolic model of Streptococcus agalactiae GB00888, version 2.01. It holds 24 reactions and 30 genes.

- Acetyl-CoA + L-homoserine <=> O-Acetyl-L-homoserine + CoA in the cytosol. homoserine O-trans-acetylase (EC 2.3.1.31), no gene assigned. MetaNetX MNXR3046.
- O-Acetyl-L-homoserine + Reduced thioredoxin + thiosulfate(2-) <=> Acetate + H+ + L-homocysteine + Sulfite + Oxidized thioredoxin in the cytosol. O-Acetyl-L-homoserine acetate-lyase (EC 2.5.1.49), no gene assigned. MetaNetX MNXR93985.
- O-Acetyl-L-serine + Reduced thioredoxin + thiosulfate(2-) <=> Acetate + L-cysteine + H+ + Sulfite + Oxidized thioredoxin in the cytosol. cysteine synthase (Thiosulfate) (EC 2.5.1.47), encoded by SAG0346_RS112385. MetaNetX MNXR82091.
- L-cysteine + H2O => Hydrogen sulfide + Ammonium + Pyruvate in the cytosol. Cysteine Desulfhydrase (EC 4.4.1.1), encoded by SAG0346_RS113475 or WP_000568323.1. MetaNetX MNXR82085.
- O-Acetyl-L-serine + Hydrogen sulfide => Acetate + L-cysteine + H+ in the cytosol. cysteine synthase (EC 2.5.1.47), encoded by 1154937.3.1671_5.peg. MetaNetX MNXR30965.
- 3-Sulfolactate <=> H+ + Pyruvate + Sulfite in the cytosol. 3-sulfolactate bisulfite-lyase, encoded by gloA [WP_001116199.1] or SAG0346_RS117125.
- 3-mercaptopyruvate + Sulfite => Pyruvate + thiosulfate(2-) in the cytosol. 3-Mercaptopyruvate:Cyanide Sulfurtransferase (EC 2.8.1.2), encoded by SAG0346_RS111980. Rhea 21743; KEGG R03105.
- L-Methionine Sulfoxide + Reduced thioredoxin <=> H2O + L-methionine + Oxidized thioredoxin in the cytosol. L-methionine-S-oxide reductase, reversible (EC 1.8.4.13, 1.8.4.14), encoded by SAG0346_RS117820. MetaNetX MNXR83306.
- ATP + H2O + L-methionine => S-Adenosyl-L-methionine + phosphate + Diphosphate in the cytosol. Methionine Adenosyltransferase (EC 2.5.1.6), encoded by SAG0346_RS111780 or SAG0346_RS115425. Rhea 21083; KEGG R00177; MetaNetX MNXR101407.
- 5 Methyltetrahydropteroyltri L glutamate + S-Adenosyl-L-homocysteine + H+ <=> S-Adenosyl-L-methionine + Tetrahydropteroyltri L glutamate in the cytosol. Methyltransferase (EC 2.1.1.-), encoded by WP_000241559.1 or SAG0346_RS114510. MetaNetX MNXR29256.
- 3 S-Adenosyl-L-methionine <=> 3 5-Methylthioadenosine + 4 H+ + Nicotianamine in the cytosol. S-adenosyl-L-methionine:S-adenosyl-L-methionine 3-amino-3-carboxypropyltransferase, encoded by SAG0346_RS112385.
- S-Adenosyl-L-methionine + L-homocysteine => S-Adenosyl-L-homocysteine + H+ + L-methionine in the cytosol. homocysteine S-methyltransferase (EC 2.1.1.10), encoded by 1154937.3.22.peg. MetaNetX MNXR2929.
- S-Adenosyl-L-homocysteine + H2O <=> Adenosine + L-homocysteine in the cytosol. Adenosylhomocysteinase (EC 3.3.1.1), encoded by WP_000158740.1 or SAG0346_RS114030 or WP_000128173.1. MetaNetX MNXR578.
- L-homocysteine + L-serine => L-cystathionine + H2O in the cytosol. Cystathionine Beta-Synthase (EC 4.2.1.22), encoded by 1154937.3.1671_5.peg. Rhea 10115; KEGG R01290; MetaNetX MNXR97019.
- L-cystathionine + H2O => L-homocysteine + Ammonium + Pyruvate in the cytosol. cystathionine b-lyase (EC 4.4.1.8), encoded by 1154937.3.1453_18.peg. MetaNetX MNXR93712.
- L-homocysteine + S-Methyl-L-methionine => H+ + 2 L-methionine in the cytosol. Homocysteine Methyltransferase (EC 2.1.1.10), encoded by SAG0346_RS120280 or WP_000532326.1. MetaNetX MNXR2930.
- 5-Methyltetrahydrofolate + L-homocysteine <=> H+ + L-methionine + 5,6,7,8-Tetrahydrofolate in the cytosol. 5-MethyltetrahydrofolateL-homocysteine S-methyltransferase (EC 2.1.1.13), no gene assigned. MetaNetX MNXR3495.
- 5 Methyltetrahydropteroyltri L glutamate + L-homocysteine => L-methionine + Tetrahydropteroyltri L glutamate in the cytosol. 5 methyltetrahydropteroyltriglutamate homocysteine S methyltransferase (EC 2.1.1.14), encoded by 1154937.3.1237_18.peg. MetaNetX MNXR7613.
- S-Adenosyl-L-homocysteine + H2O <=> Adenine + S-Ribosyl-L-homocysteine in the cytosol. S-adenosylhomocysteine nucleosidase reversible (EC 3.2.2.9), encoded by SAG0346_RS117380 and SAG0346_RS117380. MetaNetX MNXR579.
- S-Ribosyl-L-homocysteine => 4,5-dihydroxy-2,3-pentanedione + L-homocysteine in the cytosol. S-ribosylhomocysteine cleavage enzyme (EC 4.4.1.21), encoded by WP_000159885.1 or SAG0346_RS112525. MetaNetX MNXR4623.
- 3-Mercaptolactate + NAD+ <=> H+ + 3-mercaptopyruvate + NADH in the cytosol. 3-Mercaptolactate:NAD+ Oxidoreductase (EC 1.1.1.27), encoded by SAG0346_RS114945 or SAG0346_RS118220 or QOR44_RS04470 [WP_000127487.1] or WP_000197055.1. MetaNetX MNXR69411.
- hydrogen cyanide + 3-mercaptopyruvate => H+ + Pyruvate + thiocyanate in the cytosol. 3-Mercaptopyruvate Sulfurtransferase (EC 2.8.1.2), encoded by SAG0346_RS111980. KEGG R03106; MetaNetX MNXR101422.
- Acetyl-CoA + L-serine => O-Acetyl-L-serine + CoA in the cytosol. Serine acetyltransferase (EC 2.3.1.30), encoded by 1154937.3.1169_1.peg. MetaNetX MNXR4808.
- L-serine => Ammonium + Pyruvate in the cytosol. L-Serine Ammonia-Lyase Ec:4.3.1.17, encoded by SAG0346_RS118890 and SAG0346_RS118895. MetaNetX MNXR84190.

Genes: WP_000241559.1, SAG0346_RS114510, WP_000158740.1, SAG0346_RS114030, WP_000128173.1, SAG0346_RS117380, SAG0346_RS112385, SAG0346_RS113475, WP_000568323.1, 1154937.3.1671_5.peg, 1154937.3.1453_18.peg, 1154937.3.22.peg, SAG0346_RS120280, WP_000532326.1, SAG0346_RS111980, SAG0346_RS114945, SAG0346_RS118220, QOR44_RS04470, WP_000197055.1, SAG0346_RS111780, SAG0346_RS115425, SAG0346_RS117820, 1154937.3.1237_18.peg, WP_000159885.1, SAG0346_RS112525, 1154937.3.1169_1.peg, gloA, SAG0346_RS117125, SAG0346_RS118890, SAG0346_RS118895